Reactions with no subsystem in an organism or community that the file does not name (part 1 of 2)
Subsystem of GFM_MEintmetabat2729_SEED_model (celawson87/reverseEcology), a genome-scale metabolic model of an organism or community that the file does not name. It holds 197 reactions and 137 genes.

reaction | equation | compartment | EC | gene rule | PMID
rxn12636_c0: aminopeptidase | H+ + H2O + met-L-ala-L <=> L-Methionine + L-Alanine | cytosol_0 | - | kb|g.236111.CDS.808 or kb|g.236111.CDS.522 or kb|g.236111.CDS.1252 or kb|g.236111.CDS.186 | -
rxn12644_c0: aminopeptidase | H2O + ala-L-Thr-L <=> L-Threonine + L-Alanine | cytosol_0 | - | kb|g.236111.CDS.808 or kb|g.236111.CDS.186 or kb|g.236111.CDS.522 or kb|g.236111.CDS.1252 | -
rxn12640_c0: aminopeptidase | H2O + ala-L-glu-L <=> L-Glutamate + L-Alanine | cytosol_0 | - | kb|g.236111.CDS.808 or kb|g.236111.CDS.186 or kb|g.236111.CDS.522 or kb|g.236111.CDS.1252 | -
rxn12634_c0: aminopeptidase | H2O + gly-glu-L <=> L-Glutamate + Glycine | cytosol_0 | - | kb|g.236111.CDS.808 or kb|g.236111.CDS.186 or kb|g.236111.CDS.522 or kb|g.236111.CDS.1252 | -
rxn02339_c0: 4-Hydroxy-L-glutamate:2-oxoglutarate aminotransferase | 4-Hydroxy-L-glutamate + 2-Oxoglutarate <=> 4-Hydroxy-2-oxoglutarate + L-Glutamate | cytosol_0 | 2.6.1.23 | kb|g.236111.CDS.1012 or kb|g.236111.CDS.399 or kb|g.236111.CDS.199 | -
rxn01210_c0: 10-Formyltetrahydrofolate:L-glutamate ligase (ADP-forming) | 10-Formyltetrahydrofolate + ATP + L-Glutamate => H+ + Phosphate + ADP + 10-Formyl-THF-L-glutamate | cytosol_0 | 6.3.2.17 | kb|g.236111.CDS.903 and kb|g.236111.CDS.903 | -
biomass0: GramNegativeBiomass auto biomass | 0.010648 Dianteisoheptadecanoylphosphatidylglycerol + 0.00309647 FAD + 0.00309647 2-Demethylmenaquinone 8 + 0.241799 L-Isoleucine + 0.50987 Glycine + 0.010648 Diisoheptadecanoylphosphatidylethanolamine + 0.00309647 NADP + 0.427934 L-Alanine + Protein biosynthesis + 0.0761465 L-Cysteine + 0.010648 Diisoheptadecanoylphosphatidylglycerol + 0.00309647 Zn2+ + 0.0250106 core oligosaccharide lipid A + 35.5403 H2O + 0.127801 L-Methionine + 0.154519 L-Phenylalanine + 0.0160207 dGTP + 0.0250106 Peptidoglycan polymer (n subunits) + 0.120677 L-Tyrosine + 0.00309647 CoA + 0.010648 Dianteisoheptadecanoylphosphatidylethanolamine + 0.00309647 Siroheme + 0.135407 GTP + 0.00309647 Cl- + 0.00309647 5-Methyltetrahydrofolate + 0.184355 L-Proline + 0.0908319 UTP + 0.00309647 Tetrahydrofolate + 0.00309647 Cu2+ + 0.352233 L-Valine + 0.010648 Stearoylcardiolipin (B. subtilis) + 0.00309647 10-Formyltetrahydrofolate + 0.375389 L-Leucine + 0.00309647 Spermidine + 0.00309647 Mn2+ + 0.00309647 Mg + 0.200831 L-Aspartate + 0.211073 L-Threonine + 0.285438 L-Lysine + 0.00309647 Putrescine + 0.00309647 Sulfate + 0.010648 Phosphatidylglycerol dioctadecanoyl + 0.010648 Isoheptadecanoylcardiolipin (B. subtilis) + 0.0792636 L-Histidine + 0.0472019 L-Tryptophan + RNA transcription + 0.00309647 TPP + 0.200831 L-Asparagine + 0.0250106 Bactoprenyl diphosphate + 0.179456 L-Serine + 0.219088 L-Glutamine + DNA replication + 0.00309647 Riboflavin + 0.00309647 Ca2+ + 0.0160207 dCTP + 0.00309647 Fe2+ + 0.010648 Anteisoheptadecanoylcardiolipin (B. subtilis) + 0.00309647 GSH + 0.00309647 Pyridoxal phosphate + 0.00309647 NAD + 0.00309647 Calomide + 0.00309647 Menaquinone 8 + 0.0160207 TTP + 0.00309647 Co2+ + 0.00309647 K+ + 0.0160207 dATP + 0.00309647 Ubiquinone-8 + 40.1102 ATP + 0.00309647 fe3 + 0.00309647 ACP + 0.00309647 S-Adenosyl-L-methionine + 0.0841036 CTP + 0.010648 phosphatidylethanolamine dioctadecanoyl + 0.246697 L-Arginine + 0.00309647 Heme + 0.219088 L-Glutamate => 40 ADP + 0.0250106 Peptidoglycan polymer (n-1 subunits) + 0.00309647 Dimethylbenzimidazole + 40 H+ + 0.00309647 Cobinamide + 0.00309647 apo-ACP + Biomass + 0.484601 PPi + 39.9969 Phosphate | cytosol_0 | - | - | -
rxn10199_c0: Peptidoglycan subunit synthesis | Peptidoglycan polymer (n-1 subunits) + Undecaprenyl-diphospho-N-acetylmuramoyl--N-acetylglucosamine-L-ala-D-glu-meso-2-6-diaminopimeloyl-D-ala-D-ala <=> Bactoprenyl diphosphate + Peptidoglycan polymer (n subunits) | cytosol_0 | - | kb|g.236111.CDS.762 | -
rxn12637_c0: aminopeptidase | gly-asp-L + H2O <=> L-Aspartate + Glycine | cytosol_0 | 3.4.13.18 | kb|g.236111.CDS.808 or kb|g.236111.CDS.186 or kb|g.236111.CDS.522 or kb|g.236111.CDS.1252 | -
rxn12844_c0: Gly-Cys aminopeptidase | Gly-Cys + H2O <=> L-Cysteine + Glycine | cytosol_0 | 3.4.11.2 | kb|g.236111.CDS.808 or kb|g.236111.CDS.186 or kb|g.236111.CDS.522 or kb|g.236111.CDS.1252 | -
rxn12645_c0: aminopeptidase | gly-asn-L + H2O <=> L-Asparagine + Glycine | cytosol_0 | - | kb|g.236111.CDS.808 or kb|g.236111.CDS.186 or kb|g.236111.CDS.522 or kb|g.236111.CDS.1252 | -
rxn12845_c0: Gly-Leu aminopeptidase | Gly-Leu + H2O <=> L-Leucine + Glycine | cytosol_0 | 3.4.11.2 | kb|g.236111.CDS.808 or kb|g.236111.CDS.186 or kb|g.236111.CDS.522 or kb|g.236111.CDS.1252 | -
rxn12641_c0: aminopeptidase | H2O + L-alanylglycine <=> L-Alanine + Glycine | cytosol_0 | 3.4.13.18 | kb|g.236111.CDS.808 or kb|g.236111.CDS.186 or kb|g.236111.CDS.522 or kb|g.236111.CDS.1252 | -
rxn12646_c0: aminopeptidase | H2O + Gly-Gln <=> L-Glutamine + Glycine | cytosol_0 | 3.4.13.18 | kb|g.236111.CDS.808 or kb|g.236111.CDS.186 or kb|g.236111.CDS.522 or kb|g.236111.CDS.1252 | -
rxn12846_c0: Gly-Phe aminopeptidase | Gly-Phe + H2O <=> L-Phenylalanine + Glycine | cytosol_0 | 3.4.11.2 | kb|g.236111.CDS.808 or kb|g.236111.CDS.186 or kb|g.236111.CDS.522 or kb|g.236111.CDS.1252 | -
rxn12847_c0: Gly-Try aminopeptidase | H2O + Gly-Tyr <=> L-Tyrosine + Glycine | cytosol_0 | 3.4.11.2 | kb|g.236111.CDS.808 or kb|g.236111.CDS.186 or kb|g.236111.CDS.522 or kb|g.236111.CDS.1252 | -
rxn12635_c0: aminopeptidase | Gly-Met + H2O <=> L-Methionine + Glycine | cytosol_0 | 3.4.13.18 | kb|g.236111.CDS.808 or kb|g.236111.CDS.186 or kb|g.236111.CDS.522 or kb|g.236111.CDS.1252 | -
rxn09310_c0: thiazole phosphate synthesis | ATP + 1-deoxy-D-xylulose5-phosphate + L-Tyrosine + L-Cysteine => 4-Hydroxy-benzylalcohol + AMP + 4-Methyl-5--2-phosphoethyl-thiazole + L-Alanine + H2O + CO2 + PPi | cytosol_0 | - | kb|g.236111.CDS.833 and unknown genes | -
rxn12633_c0: aminopeptidase | H2O + ala-L-asp-L <=> L-Aspartate + L-Alanine | cytosol_0 | 3.4.13.18 | kb|g.236111.CDS.808 or kb|g.236111.CDS.186 or kb|g.236111.CDS.522 or kb|g.236111.CDS.1252 | -
rxn12642_c0: aminopeptidase | H2O + Ala-His <=> L-Histidine + L-Alanine | cytosol_0 | 3.4.13.18 | kb|g.236111.CDS.808 or kb|g.236111.CDS.186 or kb|g.236111.CDS.522 or kb|g.236111.CDS.1252 | -
rxn12639_c0: aminopeptidase | H2O + Ala-Gln <=> L-Glutamine + L-Alanine | cytosol_0 | 3.4.13.18 | kb|g.236111.CDS.808 or kb|g.236111.CDS.186 or kb|g.236111.CDS.522 or kb|g.236111.CDS.1252 | -
rxn00816_c0: Lactose galactohydrolase | H2O + LACT <=> D-Glucose + Galactose | cytosol_0 | 3.2.1.108 | kb|g.236111.CDS.168 | -
rxn08471_c0: FMNH2-dependent monooxygenase (sulfoacetate) | Sulfoacetate + FMNH2 + O2 => H2O + Glyoxalate + Sulfite + FMN | cytosol_0 | - | kb|g.236111.CDS.1042 or kb|g.236111.CDS.1151 | -
rxn05734_c0: aldehyde dehydrogenase (glyoxylate, NAD) | H2O + Glyoxalate + NAD <=> 2 H+ + Oxalate + NADH | cytosol_0 | - | kb|g.236111.CDS.1517 | -
rxn10304_c0: isopentadecanoyl-lipoteichoic acid synthesis (n=24), linked, glucose substituted | Isopentadecanoyllipoteichoic acid (n=24), linked, unsubstituted + 24 UDP-glucose <=> Isopentadecanoyllipoteichoic acid (n=24), linked, glucose substituted + 24 UDP | cytosol_0 | 2.4.1.52 | kb|g.236111.CDS.748 | -
rxn01923_c0: 2-Methylpropanoyl-CoA:oxygen 2,3-oxidoreductase | 2 Isobutyryl-CoA + O2 => 2 Methacrylyl-CoA + 2 H2O | cytosol_0 | 1.3.99.2 | kb|g.236111.CDS.1632 or kb|g.236111.CDS.96 or kb|g.236111.CDS.716 or kb|g.236111.CDS.529 or kb|g.236111.CDS.337 or kb|g.236111.CDS.389 or kb|g.236111.CDS.1611 or kb|g.236111.CDS.258 or kb|g.236111.CDS.924 or kb|g.236111.CDS.127 or kb|g.236111.CDS.578 or kb|g.236111.CDS.1533 or kb|g.236111.CDS.10 or kb|g.236111.CDS.1154 | -
rxn05448_c0: 10-methyl-trans-undec-2-enoyl-ACP:NAD+ oxidoreductase (A-specific) | H+ + NADH + 10-methyl-trans-undec-2-enoyl-ACP => NAD + 10-methyl-undecanoyl-ACP | cytosol_0 | 1.3.1.0 | kb|g.236111.CDS.1162 | -
rxn05425_c0: 10-methyl-undecanoyl-ACP:malonyl-[acyl-carrier-protein] C-acyltransferase (decarboxylating) | H+ + Malonyl-acyl-carrierprotein- + 10-methyl-undecanoyl-ACP => 12-methyl-3-oxo-tridecanoyl-ACP + ACP + CO2 | cytosol_0 | 2.3.1.0 | unknown gene and kb|g.236111.CDS.1343 | -
rxn05426_c0: 12-methyl-3-oxo-tridecanoyl-ACP:NADP+ oxidoreductase | 12-methyl-3-oxo-tridecanoyl-ACP + H+ + NADPH <=> NADP + 12-methyl-3-hydroxy-tridecanoyl-ACP | cytosol_0 | 1.1.1.0 | kb|g.236111.CDS.1484 or kb|g.236111.CDS.1147 or kb|g.236111.CDS.704 or kb|g.236111.CDS.1269 or kb|g.236111.CDS.864 or kb|g.236111.CDS.1224 or kb|g.236111.CDS.633 or kb|g.236111.CDS.1134 or kb|g.236111.CDS.1250 | -
rxn10193_c0: Poly(glycerol-phosphate) alpha-glucosyltransferase | Prenol-45n teichoic acid + 45 UDP-glucose <=> 45 UDP + Prenol-45n teichoic acid-glucose substituted | cytosol_0 | 2.4.1.52 | kb|g.236111.CDS.748 | -
rxn05460_c0: 3-Oxooctodecanoyl-ACP:malonyl-[acyl-carrier-protein] C-acyltransferase (decarboxylating) | H+ + hexadecanoyl-acp + Malonyl-acyl-carrierprotein- => ACP + CO2 + 3-Oxooctodecanoyl-ACP | cytosol_0 | 2.3.1.0 | unknown gene and kb|g.236111.CDS.1343 | -
rxn05461_c0: 3-Hydroxyoctodecanoyl-ACP:NADP+ oxidoreductase | H+ + 3-Oxooctodecanoyl-ACP + NADPH <=> NADP + 3-Hydroxyoctodecanoyl-ACP | cytosol_0 | 1.1.1.0 | kb|g.236111.CDS.1484 or kb|g.236111.CDS.1147 or kb|g.236111.CDS.704 or kb|g.236111.CDS.1269 or kb|g.236111.CDS.864 or kb|g.236111.CDS.1224 or kb|g.236111.CDS.633 or kb|g.236111.CDS.1134 or kb|g.236111.CDS.1250 | -
rxn10060_c0: NAD kinase (dTTP) | TTP + NAD <=> NADP + dTDP | cytosol_0 | 2.7.1.23 | kb|g.236111.CDS.357 | -
rxn05437_c0: 12-methyl-trans-tetra-dec-2-enoyl-ACP:NAD+ oxidoreductase (A-specific) | H+ + NADH + 12-methyl-trans-tetra-dec-2-enoyl-ACP => 12-methyl-tetra-decanoyl-ACP + NAD | cytosol_0 | 1.3.1.0 | kb|g.236111.CDS.1162 | -
rxn05379_c0: 12-methyl-tetra-decanoyl-ACP:malonyl-[acyl-carrier-protein] C-acyltransferase (decarboxylating) | 12-methyl-tetra-decanoyl-ACP + H+ + Malonyl-acyl-carrierprotein- => ACP + CO2 + 14-methyl-3-oxo-hexa-decanoyl-ACP | cytosol_0 | 2.3.1.0 | unknown gene and kb|g.236111.CDS.1343 | -
rxn05380_c0: 14-methyl-3-oxo-hexa-decanoyl-ACP:NADP+ oxidoreductase | H+ + 14-methyl-3-oxo-hexa-decanoyl-ACP + NADPH <=> 14-methyl-3-hydroxy-hexa-decanoyl-ACP + NADP | cytosol_0 | 1.1.1.0 | kb|g.236111.CDS.1484 or kb|g.236111.CDS.1147 or kb|g.236111.CDS.704 or kb|g.236111.CDS.1269 or kb|g.236111.CDS.864 or kb|g.236111.CDS.1224 or kb|g.236111.CDS.633 or kb|g.236111.CDS.1134 or kb|g.236111.CDS.1250 | -
rxn10308_c0: myristoyl-lipoteichoic acid synthesis (n=24), linked, N-acetylglucosamine substituted | Myristoyllipoteichoic acid (n=24), linked, unsubstituted + 24 UDP-N-acetylglucosamine <=> 24 UDP + Myristoyllipoteichoic acid (n=24), linked, N-acetyl-D-glucosamine | cytosol_0 | 2.7.8.- | kb|g.236111.CDS.72 | -
rxn13782_c0: Protein biosynthesis | => Protein biosynthesis | cytosol_0 | - | kb|g.236111.CDS.824 and unknown genes and (kb|g.236111.CDS.938 or kb|g.236111.CDS.1164) and unknown genes and kb|g.236111.CDS.1166 and kb|g.236111.CDS.1608 and kb|g.236111.CDS.780 and unknown genes and (kb|g.236111.CDS.1419 or kb|g.236111.CDS.161) and kb|g.236111.CDS.378 and unknown gene and kb|g.236111.CDS.267 and kb|g.236111.CDS.781 and unknown gene and kb|g.236111.CDS.770 and unknown genes and kb|g.236111.CDS.819 and kb|g.236111.CDS.790 and unknown gene and kb|g.236111.CDS.982 and unknown genes and kb|g.236111.CDS.784 and unknown gene and kb|g.236111.CDS.783 and (kb|g.236111.CDS.544 or kb|g.236111.CDS.1455) and kb|g.236111.CDS.266 and unknown genes and kb|g.236111.CDS.1003 and unknown genes and kb|g.236111.CDS.720 and unknown genes and kb|g.236111.CDS.1609 and unknown gene and kb|g.236111.CDS.820 and kb|g.236111.CDS.816 and kb|g.236111.CDS.844 and unknown genes and kb|g.236111.CDS.154 and unknown genes and kb|g.236111.CDS.852 and unknown gene and kb|g.236111.CDS.268 and kb|g.236111.CDS.1006 and unknown gene and kb|g.236111.CDS.1526 and kb|g.236111.CDS.1360 and unknown genes and kb|g.236111.CDS.270 and kb|g.236111.CDS.912 | -
rxn10302_c0: anteisoheptadecanoyl-lipoteichoic acid synthesis (n=24), linked, glucose substituted | 24 UDP-glucose + Anteisoheptadecanoyllipoteichoic acid (n=24), linked, unsubstituted <=> Anteisoheptadecanoyllipoteichoic acid (n=24), linked, glucose substituted + 24 UDP | cytosol_0 | 2.4.1.52 | kb|g.236111.CDS.748 | -
rxn10311_c0: anteisoheptadecanoyl-lipoteichoic acid synthesis (n=24), linked, N-acetylglucosamine substituted | 24 UDP-N-acetylglucosamine + Anteisoheptadecanoyllipoteichoic acid (n=24), linked, unsubstituted <=> 24 UDP + Anteisoheptadecanoyllipoteichoic acid (n=24), linked, N-acetyl-D-glucosamine | cytosol_0 | 2.7.8.- | kb|g.236111.CDS.72 | -
rxn05464_c0: trans-Octodec-2-enoyl-ACP:NAD+ oxidoreductase (A-specific) | H+ + NADH + trans-Octodec-2-enoyl-ACP => Octodecanoyl-ACP + NAD | cytosol_0 | 1.3.1.0 | kb|g.236111.CDS.1162 | -
rxn05359_c0: 4-methyl-3-oxo-hexanoyl-ACP:malonyl-[acyl-carrier-protein] C-acyltransferase (decarboxylating) | H+ + 2-methylbutyryl-ACP + Malonyl-acyl-carrierprotein- => 4-methyl-3-oxo-hexanoyl-ACP + ACP + CO2 | cytosol_0 | 2.3.1.0 | unknown gene and kb|g.236111.CDS.1343 | -
rxn05360_c0: 4-methyl-3-oxo-hexanoyl-ACP:NADP+ oxidoreductase | 4-methyl-3-oxo-hexanoyl-ACP + H+ + NADPH <=> NADP + 4-methyl-3-hydroxy-hexanoyl-ACP | cytosol_0 | 1.1.1.0 | kb|g.236111.CDS.1484 or kb|g.236111.CDS.1147 or kb|g.236111.CDS.704 or kb|g.236111.CDS.1269 or kb|g.236111.CDS.864 or kb|g.236111.CDS.1224 or kb|g.236111.CDS.633 or kb|g.236111.CDS.1134 or kb|g.236111.CDS.1250 | -
rxn13783_c0: DNA replication | => DNA replication | cytosol_0 | - | (kb|g.236111.CDS.1261 or kb|g.236111.CDS.975) and kb|g.236111.CDS.976 and kb|g.236111.CDS.1508 and unknown genes and (kb|g.236111.CDS.1158 or kb|g.236111.CDS.1582) and kb|g.236111.CDS.574 and kb|g.236111.CDS.1004 and kb|g.236111.CDS.1606 and unknown genes and kb|g.236111.CDS.1607 and unknown gene and kb|g.236111.CDS.981 and unknown genes and kb|g.236111.CDS.50 and kb|g.236111.CDS.979 and kb|g.236111.CDS.793 and unknown gene and kb|g.236111.CDS.1131 and unknown gene | -
rxn05443_c0: 13-methyl-trans-tetra-dec-2-enoyl-ACP:NAD+ oxidoreductase (A-specific) | H+ + NADH + 13-methyl-trans-tetra-dec-2-enoyl-ACP => 13-methyl-tetra-decanoyl-ACP + NAD | cytosol_0 | 1.3.1.0 | kb|g.236111.CDS.1162 | -
rxn05404_c0: 13-methyl-tetra-decanoyl-ACP:malonyl-[acyl-carrier-protein] C-acyltransferase (decarboxylating) | 13-methyl-tetra-decanoyl-ACP + H+ + Malonyl-acyl-carrierprotein- => 15-methyl-3-oxo-hexa-decanoyl-ACP + ACP + CO2 | cytosol_0 | 2.3.1.0 | unknown gene and kb|g.236111.CDS.1343 | -
rxn05405_c0: 15-methyl-3-oxo-hexa-decanoyl-ACP:NADP+ oxidoreductase | 15-methyl-3-oxo-hexa-decanoyl-ACP + H+ + NADPH <=> NADP + 15-methyl-3-hydroxy-hexa-decanoyl-ACP | cytosol_0 | 1.1.1.0 | kb|g.236111.CDS.1484 or kb|g.236111.CDS.1147 or kb|g.236111.CDS.704 or kb|g.236111.CDS.1269 or kb|g.236111.CDS.864 or kb|g.236111.CDS.1224 or kb|g.236111.CDS.633 or kb|g.236111.CDS.1134 or kb|g.236111.CDS.1250 | -
rxn05434_c0: 6-methyl-trans-oct-2-enoyl-ACP:NAD+ oxidoreductase (A-specific) | H+ + NADH + 6-methyl-trans-oct-2-enoyl-ACP => 6-methyl-octanoyl-ACP + NAD | cytosol_0 | 1.3.1.0 | kb|g.236111.CDS.1162 | -
rxn05367_c0: 6-methyl-octanoyl-ACP:malonyl-[acyl-carrier-protein] C-acyltransferase (decarboxylating) | H+ + 6-methyl-octanoyl-ACP + Malonyl-acyl-carrierprotein- => ACP + CO2 + 8-methyl-3-oxo-decanoyl-ACP | cytosol_0 | 2.3.1.0 | unknown gene and kb|g.236111.CDS.1343 | -
rxn05368_c0: 8-methyl-3-oxo-decanoyl-ACP:NADP+ oxidoreductase | H+ + 8-methyl-3-oxo-decanoyl-ACP + NADPH <=> NADP + 8-methyl-3-hydroxy-decanoyl-ACP | cytosol_0 | 1.1.1.0 | kb|g.236111.CDS.1484 or kb|g.236111.CDS.1147 or kb|g.236111.CDS.704 or kb|g.236111.CDS.1269 or kb|g.236111.CDS.864 or kb|g.236111.CDS.1224 or kb|g.236111.CDS.633 or kb|g.236111.CDS.1134 or kb|g.236111.CDS.1250 | -
rxn10305_c0: anteisopentadecanoyl-lipoteichoic acid synthesis (n=24), linked, glucose substituted | Anteisopentadecanoyllipoteichoic acid (n=24), linked, unsubstituted + 24 UDP-glucose <=> 24 UDP + Anteisopentadecanoyllipoteichoic acid (n=24), linked, glucose substituted | cytosol_0 | 2.4.1.52 | kb|g.236111.CDS.748 | -
rxn10126_c0: succinate dehyrdogenase | Ubiquinone-8 + FADH2 => FAD + Ubiquinol-8 | cytosol_0 | - | kb|g.236111.CDS.487 and kb|g.236111.CDS.488 | -
rxn05737_c0: FMN-dependent monooxygenase (taurine) | Taurine + FMNH2 + O2 => H2O + Aminoacetaldehyde + Sulfite + FMN | cytosol_0 | 1.14.14.5 | kb|g.236111.CDS.1042 or kb|g.236111.CDS.1151 | -
rxn05735_c0: aldehyde dehydrogenase (aminoacetaldehyde, NAD) | H2O + NAD + Aminoacetaldehyde => 2 H+ + NADH + Glycine | cytosol_0 | - | kb|g.236111.CDS.1517 | -
rxn05436_c0: 10-methyl-trans-dodec-2-enoyl-ACP:NAD+ oxidoreductase (A-specific) | H+ + NADH + 10-methyl-trans-dodec-2-enoyl-ACP => 10-methyl-dodecanoyl-ACP + NAD | cytosol_0 | 1.3.1.0 | kb|g.236111.CDS.1162 | -
rxn05375_c0: 10-methyl-dodecanoyl-ACP:malonyl-[acyl-carrier-protein] C-acyltransferase (decarboxylating) | 10-methyl-dodecanoyl-ACP + H+ + Malonyl-acyl-carrierprotein- => ACP + CO2 + 12-methyl-3-oxo-tetra-decanoyl-ACP | cytosol_0 | 2.3.1.0 | unknown gene and kb|g.236111.CDS.1343 | -
rxn05376_c0: 12-methyl-3-oxo-tetra-decanoyl-ACP:NADP+ oxidoreductase | H+ + 12-methyl-3-oxo-tetra-decanoyl-ACP + NADPH <=> 12-methyl-3-hydroxy-tetra-decanoyl-ACP + NADP | cytosol_0 | 1.1.1.0 | kb|g.236111.CDS.1484 or kb|g.236111.CDS.1147 or kb|g.236111.CDS.704 or kb|g.236111.CDS.1269 or kb|g.236111.CDS.864 or kb|g.236111.CDS.1224 or kb|g.236111.CDS.633 or kb|g.236111.CDS.1134 or kb|g.236111.CDS.1250 | -
rxn08669_c0: Glycerophosphodiester phosphodiesterase (Glycerophosphoglycerol) | H2O + Glycerophosphoglycerol => Glycerol-3-phosphate + Glycerol | cytosol_0 | 3.1.4.46 | kb|g.236111.CDS.339 or kb|g.236111.CDS.300 | -
rxn10259_c0: isoheptadecanoyl-CDPdiacylglycerol:sn-glycerol-3-phosphate 3-phosphatidyltransferase | CDP-1,2-diisoheptadecanoylglycerol + Glycerol-3-phosphate <=> Diisoheptadecanoylphosphatidylglycerophosphate + CMP | cytosol_0 | 2.7.8.5 | kb|g.236111.CDS.327 or kb|g.236111.CDS.1169 or kb|g.236111.CDS.959 | -
rxn10206_c0: anteisoheptadecanoyl-glycerol-3-phosphate O-acyltransferase | fa12coa + Glycerol-3-phosphate => 1-anteisoheptadecanoyl-sn-glycerol 3-phosphate + CoA | cytosol_0 | 2.3.1.15 | (kb|g.236111.CDS.1194 or kb|g.236111.CDS.1377) and kb|g.236111.CDS.570 | -
rxn10215_c0: anteisoheptadecanoyl-1-acylglycerol-3-phosphate O-acyltransferase | 1-anteisoheptadecanoyl-sn-glycerol 3-phosphate + fa12coa => 1,2-dianteisoheptadecanoyl-sn-glycerol 3-phosphate + CoA | cytosol_0 | 2.3.1.51 | kb|g.236111.CDS.1165 or kb|g.236111.CDS.1569 or kb|g.236111.CDS.4 | -
rxn10221_c0: anteisoheptadecanoyl-phosphatidate cytidylyltransferase | 1,2-dianteisoheptadecanoyl-sn-glycerol 3-phosphate + CTP <=> CDP-1,2-dianteisoheptadecanoylglycerol + PPi | cytosol_0 | 2.7.7.41 | kb|g.236111.CDS.374 | -
rxn10260_c0: anteisoheptadecanoyl-CDPdiacylglycerol:sn-glycerol-3-phosphate 3-phosphatidyltransferase | CDP-1,2-dianteisoheptadecanoylglycerol + Glycerol-3-phosphate <=> Dianteisoheptadecanoylphosphatidylglycerophosphate + CMP | cytosol_0 | 2.7.8.5 | kb|g.236111.CDS.327 or kb|g.236111.CDS.1169 or kb|g.236111.CDS.959 | -
rxn10203_c0: myristoyl-glycerol-3-phosphate O-acyltransferase | Myristoyl-CoA + Glycerol-3-phosphate => 1-tetradecanoyl-sn-glycerol 3-phosphate + CoA | cytosol_0 | 2.3.1.15 | (kb|g.236111.CDS.1194 or kb|g.236111.CDS.1377) and kb|g.236111.CDS.570 | -
rxn10212_c0: myristoyl-1-acylglycerol-3-phosphate O-acyltransferase | 1-tetradecanoyl-sn-glycerol 3-phosphate + Myristoyl-CoA => 1,2-ditetradecanoyl-sn-glycerol 3-phosphate + CoA | cytosol_0 | 2.3.1.51 | kb|g.236111.CDS.1165 or kb|g.236111.CDS.1569 or kb|g.236111.CDS.4 | -
rxn08307_c0: CDP-diacylglycerol synthetase (n-C14:0) | 1,2-ditetradecanoyl-sn-glycerol 3-phosphate + CTP <=> CDP-1,2-ditetradecanoylglycerol + PPi | cytosol_0 | 2.7.7.41 | kb|g.236111.CDS.374 | -
rxn09109_c0: Phosphatidylglycerol synthase (n-C14:0) | CDP-1,2-ditetradecanoylglycerol + Glycerol-3-phosphate <=> Phosphatidylglycerophosphate ditetradecanoyl + CMP | cytosol_0 | 2.7.8.5 | kb|g.236111.CDS.327 or kb|g.236111.CDS.1169 or kb|g.236111.CDS.959 | -
rxn08084_c0: 1-tetradecanoyl-sn-glycerol 3-phosphate O-acyltransferase (n-C14:0) | 1-tetradecanoyl-sn-glycerol 3-phosphate + Myristoyl-ACP => 1,2-ditetradecanoyl-sn-glycerol 3-phosphate + ACP | cytosol_0 | 2.3.1.51 | kb|g.236111.CDS.1165 or kb|g.236111.CDS.1569 or kb|g.236111.CDS.4 | -
rxn08549_c0: glycerol-3-phosphate acyltransferase (C16:0) | Glycerol-3-phosphate + Palmitoyl-ACP => ACP + 1-hexadecanoyl-sn-glycerol 3-phosphate | cytosol_0 | 2.3.1.15 | (kb|g.236111.CDS.1194 or kb|g.236111.CDS.1377) and kb|g.236111.CDS.570 | -
rxn10211_c0: palmitoyl-1-acylglycerol-3-phosphate O-acyltransferase | Palmitoyl-CoA + 1-hexadecanoyl-sn-glycerol 3-phosphate => 1,2-dihexadecanoyl-sn-glycerol 3-phosphate + CoA | cytosol_0 | 2.3.1.51 | kb|g.236111.CDS.1165 or kb|g.236111.CDS.1569 or kb|g.236111.CDS.4 | -
rxn08309_c0: CDP-diacylglycerol synthetase (n-C16:0) | 1,2-dihexadecanoyl-sn-glycerol 3-phosphate + CTP <=> PPi + CDP-1,2-dihexadecanoylglycerol | cytosol_0 | 2.7.7.41 | kb|g.236111.CDS.374 | -
rxn09111_c0: Phosphatidylglycerol synthase (n-C16:0) | Glycerol-3-phosphate + CDP-1,2-dihexadecanoylglycerol <=> Phosphatidylglycerophosphate dihexadecanoyl + CMP | cytosol_0 | 2.7.8.5 | kb|g.236111.CDS.327 or kb|g.236111.CDS.1169 or kb|g.236111.CDS.959 | -
rxn08086_c0: 1-hexadecanoyl-sn-glycerol 3-phosphate O-acyltransferase (n-C16:0) | 1-hexadecanoyl-sn-glycerol 3-phosphate + Palmitoyl-ACP => ACP + 1,2-dihexadecanoyl-sn-glycerol 3-phosphate | cytosol_0 | 2.3.1.51 | kb|g.236111.CDS.1165 or kb|g.236111.CDS.1569 or kb|g.236111.CDS.4 | -
rxn10209_c0: anteisopentadecanoyl-glycerol-3-phosphate O-acyltransferase | Glycerol-3-phosphate + fa4coa => CoA + 1-anteisopentadecanoyl-sn-glycerol 3-phosphate | cytosol_0 | 2.3.1.15 | (kb|g.236111.CDS.1194 or kb|g.236111.CDS.1377) and kb|g.236111.CDS.570 | -
rxn10218_c0: anteisopentadecanoyl-1-acylglycerol-3-phosphate O-acyltransferase | fa4coa + 1-anteisopentadecanoyl-sn-glycerol 3-phosphate => 1,2-dianteisopentadecanoyl-sn-glycerol 3-phosphate + CoA | cytosol_0 | 2.3.1.51 | kb|g.236111.CDS.1165 or kb|g.236111.CDS.1569 or kb|g.236111.CDS.4 | -
rxn10224_c0: anteisopentadecanoyl-phosphatidate cytidylyltransferase | 1,2-dianteisopentadecanoyl-sn-glycerol 3-phosphate + CTP <=> PPi + CDP-1,2-dianteisopentadecanoylglycerol | cytosol_0 | 2.7.7.41 | kb|g.236111.CDS.374 | -
rxn10263_c0: anteisopentadecanoyl-CDPdiacylglycerol:sn-glycerol-3-phosphate 3-phosphatidyltransferase | Glycerol-3-phosphate + CDP-1,2-dianteisopentadecanoylglycerol <=> Dianteisopentadecanoylphosphatidylglycerophosphate + CMP | cytosol_0 | 2.7.8.5 | kb|g.236111.CDS.327 or kb|g.236111.CDS.1169 or kb|g.236111.CDS.959 | -
rxn08551_c0: glycerol-3-phosphate acyltransferase (C18:0) | Octadecanoyl-ACP + Glycerol-3-phosphate => 1-octadecanoyl-sn-glycerol 3-phosphate + ACP | cytosol_0 | 2.3.1.15 | (kb|g.236111.CDS.1194 or kb|g.236111.CDS.1377) and kb|g.236111.CDS.570 | -
rxn08088_c0: 1-octadecanoyl-sn-glycerol 3-phosphate O-acyltransferase (n-C18:0) | Octadecanoyl-ACP + 1-octadecanoyl-sn-glycerol 3-phosphate => ACP + 1,2-dioctadecanoyl-sn-glycerol 3-phosphate | cytosol_0 | 2.3.1.51 | kb|g.236111.CDS.1165 or kb|g.236111.CDS.1569 or kb|g.236111.CDS.4 | -
rxn08311_c0: CDP-diacylglycerol synthetase (n-C18:0) | 1,2-dioctadecanoyl-sn-glycerol 3-phosphate + CTP <=> CDP-1,2-dioctadecanoylglycerol + PPi | cytosol_0 | 2.7.7.41 | kb|g.236111.CDS.374 | -
rxn09113_c0: Phosphatidylglycerol synthase (n-C18:0) | CDP-1,2-dioctadecanoylglycerol + Glycerol-3-phosphate <=> Phosphatidylglycerophosphate dioctadecanoyl + CMP | cytosol_0 | 2.7.8.5 | kb|g.236111.CDS.327 or kb|g.236111.CDS.1169 or kb|g.236111.CDS.959 | -
rxn10213_c0: stearoyl-1-acylglycerol-3-phosphate O-acyltransferase | 1-octadecanoyl-sn-glycerol 3-phosphate + strcoa => 1,2-dioctadecanoyl-sn-glycerol 3-phosphate + CoA | cytosol_0 | 2.3.1.51 | kb|g.236111.CDS.1165 or kb|g.236111.CDS.1569 or kb|g.236111.CDS.4 | -
rxn09114_c0: Phosphatidylglycerol synthase (n-C18:1) | CDP-1,2-dioctadec-11-enoylglycerol + Glycerol-3-phosphate <=> Phosphatidylglycerophosphate dioctadec-11-enoyl + CMP | cytosol_0 | 2.7.8.5 | kb|g.236111.CDS.327 or kb|g.236111.CDS.1169 or kb|g.236111.CDS.959 | -
rxn10205_c0: isoheptadecanoyl-glycerol-3-phosphate O-acyltransferase | Glycerol-3-phosphate + fa11coa => 1-isoheptadecanoyl-sn-glycerol 3-phosphate + CoA | cytosol_0 | 2.3.1.15 | (kb|g.236111.CDS.1194 or kb|g.236111.CDS.1377) and kb|g.236111.CDS.570 | -
rxn10214_c0: isoheptadecanoyl-1-acylglycerol-3-phosphate O-acyltransferase | fa11coa + 1-isoheptadecanoyl-sn-glycerol 3-phosphate => 1,2-diisoheptadecanoyl-sn-glycerol 3-phosphate + CoA | cytosol_0 | 2.3.1.51 | kb|g.236111.CDS.1165 or kb|g.236111.CDS.1569 or kb|g.236111.CDS.4 | -
rxn10220_c0: isoheptadecanoyl-phosphatidate cytidylyltransferase | 1,2-diisoheptadecanoyl-sn-glycerol 3-phosphate + CTP <=> CDP-1,2-diisoheptadecanoylglycerol + PPi | cytosol_0 | 2.7.7.41 | kb|g.236111.CDS.374 | -
rxn09110_c0: Phosphatidylglycerol synthase (n-C14:1) | Glycerol-3-phosphate + CDP-1,2-ditetradec-7-enoylglycerol <=> Phosphatidylglycerophosphate ditetradec-7-enoyl + CMP | cytosol_0 | 2.7.8.5 | kb|g.236111.CDS.327 or kb|g.236111.CDS.1169 or kb|g.236111.CDS.959 | -
rxn08552_c0: glycerol-3-phosphate acyltransferase (C18:1) | Glycerol-3-phosphate + Octadecenoyl-ACP => ACP + 1-octadec-11-enoyl-sn-glycerol 3-phosphate | cytosol_0 | 2.3.1.15 | (kb|g.236111.CDS.1194 or kb|g.236111.CDS.1377) and kb|g.236111.CDS.570 | -
rxn08089_c0: 1-octadec-7-enoyl-sn-glycerol 3-phosphate O-acyltransferase (n-C18:1) | 1-octadec-11-enoyl-sn-glycerol 3-phosphate + Octadecenoyl-ACP => ACP + 1,2-dioctadec-11-enoyl-sn-glycerol 3-phosphate | cytosol_0 | 2.3.1.51 | kb|g.236111.CDS.1165 or kb|g.236111.CDS.1569 or kb|g.236111.CDS.4 | -
rxn08312_c0: CDP-diacylglycerol synthetase (n-C18:1) | 1,2-dioctadec-11-enoyl-sn-glycerol 3-phosphate + CTP <=> CDP-1,2-dioctadec-11-enoylglycerol + PPi | cytosol_0 | 2.7.7.41 | kb|g.236111.CDS.374 | -
rxn08547_c0: glycerol-3-phosphate acyltransferase (C14:0) | Glycerol-3-phosphate + Myristoyl-ACP => 1-tetradecanoyl-sn-glycerol 3-phosphate + ACP | cytosol_0 | 2.3.1.15 | (kb|g.236111.CDS.1194 or kb|g.236111.CDS.1377) and kb|g.236111.CDS.570 | -
rxn10264_c0: isohexadecanoyl-CDPdiacylglycerol:sn-glycerol-3-phosphate 3-phosphatidyltransferase | CDP-1,2-diisohexadecanoylglycerol + Glycerol-3-phosphate <=> Diisohexadecanoylphosphatidylglycerophosphate + CMP | cytosol_0 | 2.7.8.5 | kb|g.236111.CDS.327 or kb|g.236111.CDS.1169 or kb|g.236111.CDS.959 | -